One subsystem of Recon4_BRCA (SysBioChalmers/EnzymeConstrained_humanModels), a genome-scale metabolic model of Homo sapiens: 10 reactions and 8 genes.

1. 3Beta-Hydroxy-Delta5-Steroid Dehydrogenase, EC 1.1.1.145
   NAD+ + pregnenolone → H+ + NADH + pregn-5-ene-3,20-dione  (cytosol)
   Genes: HSD3B1 or HSD3B2

2. Steroid Delta-Isomerase, EC 5.3.3.1
   pregn-5-ene-3,20-dione → progesterone  (cytosol)
   Genes: HSD3B1 or HSD3B2

3. Steroid 17Alpha-Monooxygenase, EC 1.14.99.9
   H+ + NADPH + O2 + progesterone → 17alpha-hydroxyprogesterone + H2O + NADP+  (cytosol)
   Genes: CYP17A1

4. HMR_1985, EC 1.14.99.-
   17alpha-hydroxyprogesterone + H+ + NADPH + O2 → 4-androstene-3,17-dione + acetate + H2O + NADP+  (cytosol)
   Genes: CYP17A1 or BCO2

5. Steroid 21-Monooxygenase, EC 1.14.99.10
   17alpha-hydroxyprogesterone + H+ + NADPH + O2 → 11-deoxycortisol + H2O + NADP+  (cytosol)
   Genes: CYP21A2

6. HMR_1987, EC 1.14.99.-
   17alpha-hydroxyprogesterone + H+ + NADPH + O2 ⇌ 4-androstene-3,17-dione + acetate + H2O + NADP+  (endoplasmic reticulum)
   Genes: CYP17A1 or BCO2

7. HMR_1995, EC 1.14.15.4
   11-deoxycortisol + H+ + NADPH + O2 → cortisol + H2O + NADP+  (mitochondria)
   Genes: CYP11B1 or CYP11B2

8. HMR_2000, EC 1.14.15.4, 1.14.99.-
   cortisol + H+ + NADPH + O2 → 11beta-hydroxyandrost-4-ene-3,17-dione + acetate + H2O + NADP+  (mitochondria)
   Genes: CYP17A1 or CYP11B1 or CYP11B2 or BCO2

9. 11Beta-Hydroxysteroid Dehydrogenase, EC 1.1.1.146
   cortisol + NADP+ → cortisone + H+ + NADPH  (cytosol)
   Genes: HSD11B1

10. HMR_1999, EC 1.14.15.4, 1.14.99.9
   cortisol + H+ + NADPH + O2 → 11beta-hydroxyandrost-4-ene-3,17-dione + acetate + H2O + NADP+  (cytosol)
   Genes: CYP17A1 or CYP11B1 or CYP11B2 or BCO2

Genes: HSD3B1, HSD3B2, CYP17A1, BCO2, CYP21A2, CYP11B1, CYP11B2, HSD11B1

Subsystem: Glucocorticoid biosynthesis